Lactobacillus rhamnosus ATCC 21052 (Tjmoutinho/Lactobacillus): Inositol phosphate metabolism
Organism: Lacticaseibacillus rhamnosus ATCC 21052
6 reactions and 7 genes.
The model file names no subsystems; reactions are grouped by the subsystem or pathway that their identifiers have in BiGG, VMH, KEGG or MetaCyc, so a group may be only a fragment of its pathway.

1. 1D-myo-Inositol 1-phosphate phosphohydrolase, EC 3.1.3.25
   H2O + Inositol 1-phosphate -> Phosphate + L-Inositol  (cytosol)
   Genes: 1002365_._5_._peg_._370

2. ATP:1D-myo-inositol-1,3,4,6-tetrakisphosphate 5-phosphotransferase, EC 2.7.1.140
   ATP + Inositol 1,3,4,6-tetrakisphosphate <-> ADP + Inositol 1,3,4,5,6-pentakisphosphate  (cytosol)
   Genes: 1002365_._5_._peg_._2045 or 1002365_._5_._peg_._2742 or 1002365_._5_._peg_._433

3. 1D-myo-Inositol 4-phosphate phosphohydrolase, EC 3.1.3.25
   H2O + Inositol 4-phosphate -> Phosphate + L-Inositol  (cytosol)
   Genes: 1002365_._5_._peg_._370

4. 2,4,6/3,5-Pentahydroxycyclohexanone hydro-lyase, EC 4.2.1.44
   2-Inosose -> H2O + DKDI  (cytosol)
   Genes: 1002365_._5_._peg_._788

5. 3D-(3,5/4)-Trihydroxycyclohexane-1,2-dione acylhydrolase (decyclizing), EC 3.7.1.-, 3.7.1.22
   H2O + DKDI -> H+ + 5-Deoxy glucuronic acid  (cytosol)
   Genes: 1002365_._5_._peg_._791

6. 5-Deoxy-glucuranate isomerase, EC 5.3.1.-
   5-Deoxy glucuronic acid <-> DKH  (cytosol)
   Genes: 1002365_._5_._peg_._793

Genes: 1002365_._5_._peg_._370, 1002365_._5_._peg_._2045, 1002365_._5_._peg_._2742, 1002365_._5_._peg_._433, 1002365_._5_._peg_._793, 1002365_._5_._peg_._788, 1002365_._5_._peg_._791